One subsystem of SRR9275409.asm1 (Gibbons-Lab/2021_microbiome_course_data), a genome-scale metabolic model of an organism or community that the file does not name: 5 reactions and 5 genes.
The model file names no subsystems; reactions are grouped by the subsystem or pathway that their identifiers have in BiGG, VMH, KEGG or MetaCyc, so a group may be only a fragment of its pathway.

1. Dihydropyrimidinase (5,6-dihydrouracil), EC 3.5.2.2
   5,6-dihydrouracil + H2O => N-Carbamoyl-beta-alanine + H+  (cytosol)
   Genes: k141_133_93 or k141_90_45
   Rhea 16121, 16122; KEGG R02269; MetaNetX MNXR97432

2. Dihydropyrimidinase (dihydrothymine), EC 3.5.2.2
   5,6-Dihydrothymine + H2O => 3-Ureidoisobutyrate + H+  (cytosol)
   Genes: k141_90_45
   Rhea 37335, 37336; MetaNetX MNXR97433

3. Beta-ureidopropionase (D-3-amino-isobutanoate forming)
   3-Ureidoisobutyrate + H2O + 2 H+ => D-3-Amino-isobutanoate + CO2 + Ammonium  (cytosol)
   Genes: k141_114_20
   MetaNetX MNXR96346

4. Dihydrouracil dehydrogenase (NADP), EC 1.3.1.2
   5,6-dihydrouracil + NADP+ <=> H+ + NADPH + Uracil  (cytosol)
   Genes: k141_33_78 or (k141_159_5 and k141_33_78)
   Rhea 18093, 18094; KEGG R00978; MetaNetX MNXR97814

5. Dihydrothymin dehydrogenase (NADP), EC 1.3.1.2
   5,6-Dihydrothymine + NADP+ <=> H+ + NADPH + Thymine  (cytosol)
   Genes: k141_33_78 or (k141_159_5 and k141_33_78)
   MetaNetX MNXR97815

Genes: k141_114_20, k141_133_93, k141_90_45, k141_33_78, k141_159_5

Subsystem: Pyrimidine catabolism